Path2Models BMID000000142584: Lipopolysaccharide biosynthesis
Organism: Raoultella ornithinolytica B6
20 reactions and 16 genes.
The model assigns no subsystems; reactions are grouped by the KEGG pathway of their KEGG reaction, so a group may be only a fragment of its pathway. Arrows are two-way because the pipeline did not curate directions.

1. D-glycero-beta-D-manno-heptose-7-phosphate aldose-ketose-isomerase, EC 5.3.1.28
   sedoheptulose 7-phosphate(2-) ⇌ D-glycero-beta-D-manno-heptose 7-phosphate  (intracellular)
   Genes: RORB6_14020

2. ATP:D-glycero-beta-D-manno-heptose 7-phosphate 1-phosphotransferase, EC 2.7.1.167
   H(+) + D-glycero-beta-D-manno-heptose 1,7-bisphosphate + ADP ⇌ D-glycero-beta-D-manno-heptose 7-phosphate + ATP  (intracellular)
   Genes: RORB6_22030

3. D-glycero-beta-D-manno-heptose 1,7-bisphosphate 7-phosphohydrolase, EC 3.1.3.82
   D-glycero-beta-D-manno-heptose 1,7-bisphosphate + H2O ⇌ D-glycero-beta-D-manno-heptose 1-phosphate + phosphate  (intracellular)
   Genes: RORB6_14110

4. ATP:D-glycero-beta-D-manno-heptose 1-phosphate adenylyltransferase, EC 2.7.7.70
   H(+) + D-glycero-beta-D-manno-heptose 1-phosphate + ATP ⇌ diphosphate(3-) + ADP-D-glycero-D-manno-heptose(2-)  (intracellular)
   Genes: RORB6_22030

5. ADP-D-glycero-D-manno-heptose 6-epimerase, EC 5.1.3.20
   ADP-D-glycero-D-manno-heptose(2-) ⇌ ADP-L-glycero-beta-D-manno-heptose  (intracellular)
   Genes: RORB6_19440

6. CTP:3-deoxy-D-manno-octulosonate cytidylyltransferase, EC 2.7.7.38
   H(+) + diphosphate(3-) + CMP-3-deoxy-D-manno-octulosonate ⇌ CTP(3-) + 3-deoxy-D-manno-octulosonate  (intracellular)
   Genes: RORB6_10405

7. 3-Deoxy-D-manno-octulosonate-8-phosphate 8-phosphohydrolase, EC 3.1.3.45
   phosphate + 3-deoxy-D-manno-octulosonate ⇌ 8-phosphonato-3-deoxy-D-manno-oct-2-ulosonate(3-) + H2O  (intracellular)
   Genes: RORB6_21370

8. phosphoenolpyruvate:D-arabinose-5-phosphate C-(1-carboxyvinyl)transferase (phosphate-hydrolysing, 2-carboxy-2-oxoethyl-forming), EC 2.5.1.55, 4.1.2.16
   D-arabinose 5-phosphate + H2O + phosphoenolpyruvate ⇌ 8-phosphonato-3-deoxy-D-manno-oct-2-ulosonate(3-) + phosphate  (intracellular)
   Genes: RORB6_03805

9. R05075, EC 2.3.1.-
   holo-[acyl-carrier protein] + Kdo2-lipid A(6-) ⇌ (KDO)2-(lauroyl)-lipid IVA + myristoyl-[acyl-carrier protein]  (intracellular)
   Genes: RORB6_02895

10. R05146, EC 2.3.1.-
   (KDO)2-(lauroyl)-lipid IVA + holo-[acyl-carrier protein] ⇌ a dodecanoyl-[acp] + (KDO)2-lipid IVA  (intracellular)
   Genes: RORB6_09320

11. CMP-3-deoxy-D-manno-oct-2-ulosonate:(KDO)-lipid IVA 3-deoxy-D-manno-oct-2-ulosonate transferase, EC 2.4.99.13
   H(+) + CMP + (KDO)2-lipid IVA ⇌ (KDO)-lipid IVA + CMP-3-deoxy-D-manno-octulosonate  (intracellular)
   Genes: RORB6_19385

12. CMP-3-deoxy-D-manno-oct-2-ulosonate:lipid IVA 3-deoxy-D-manno-oct-2-ulosonate transferase, EC 2.4.99.12
   H(+) + (KDO)-lipid IVA + CMP ⇌ lipid IVA(4-) + CMP-3-deoxy-D-manno-octulosonate  (intracellular)
   Genes: RORB6_19385

13. ATP:2,3,2',3'-tetrakis(3-hydroxytetradecanoyl)-D-glucosaminyl-beta-D-1,6-glucosaminyl-alpha-phosphate 4-O'-phosphotransferase, EC 2.7.1.130
   H(+) + lipid IVA(4-) + ADP ⇌ lipid A disaccharide + ATP  (intracellular)
   Genes: RORB6_10420

14. UDP-2,3-bis(3-hydroxytetradecanoyl)glucosamine:2,3-bis-(3-hydroxytetradecanoyl)-alpha-D-glucosaminyl-1-phosphate 2,3-bis(3-hydroxytetradecanoyl)-glucosaminyltransferase, EC 2.4.1.182
   H(+) + lipid A disaccharide + UDP ⇌ UDP-2,3-bis(3-hydroxytetradecanoyl)-D-glucosamine(2-) + lipid X(2-)  (intracellular)
   Genes: RORB6_14200

15. UDP-2,3-bis[(3R)-3-hydroxymyristoyl]-alpha-D-glucosamine 2,3-bis[(3R)-3-hydroxymyristoyl]-beta-D-glucosaminyl 1-phosphate phosphohydrolase, EC 3.6.1.54
   2 H(+) + lipid X(2-) + UMP(2-) ⇌ UDP-2,3-bis(3-hydroxytetradecanoyl)-D-glucosamine(2-) + H2O  (intracellular)
   Genes: RORB6_12800

16. (3R)-3-hydroxymyristoyl-[acyl-carrier protein]:UDP-3-O-[(3R)-3-hydroxymyristoyl]-alpha-D-glucosamine N-acetyltransferase, EC 2.3.1.191
   UDP-2,3-bis(3-hydroxytetradecanoyl)-D-glucosamine(2-) + holo-[acyl-carrier protein] ⇌ (3R)-3-Hydroxytetradecanoyl-[acyl-carrier protein] + UDP-3-O-[(3R)-3-hydroxytetradecanoyl]-D-glucosamine(1-)  (intracellular)
   Genes: RORB6_14215

17. (R)-3-Hydroxytetradecanoly-[acyl-carrier-protein]:UDP-N-acetyl-glucosamine 3-O-(3-hydroxytetradecanoyl)transferase, EC 2.3.1.129
   UDP-3-O-[(3R)-3-hydroxytetradecanoyl]-N-acetyl-alpha-D-glucosamine + holo-[acyl-carrier protein] ⇌ (3R)-3-Hydroxytetradecanoyl-[acyl-carrier protein] + UDP-N-acetyl-alpha-D-glucosamine(2-)  (intracellular)
   Genes: RORB6_14205

18. UDP-3-O-[(3R)-3-hydroxymyristoyl]-N-acetylglucosamine amidohydrolase, EC 3.5.1.108
   H2O + UDP-3-O-[(3R)-3-hydroxytetradecanoyl]-N-acetyl-alpha-D-glucosamine ⇌ UDP-3-O-[(3R)-3-hydroxytetradecanoyl]-D-glucosamine(1-) + acetate  (intracellular)
   Genes: RORB6_14740

19. D-glycero-alpha-D-manno-heptose 1,7-bisphosphate 7-phosphohydrolase, EC 3.1.3.83
   H2O + D-glycero-alpha-D-manno-heptose 1,7-bisphosphate ⇌ D-glycero-alpha-D-manno-heptose 1-phosphate + phosphate  (intracellular)
   Genes: RORB6_14110

20. D-glycero-alpha-D-manno-heptose 7-phosphate aldose-ketose-isomerase, EC 5.3.1.28
   sedoheptulose 7-phosphate(2-) ⇌ D-glycero-alpha-D-manno-heptose 7-phosphate  (intracellular)
   Genes: RORB6_14020

Genes: RORB6_10405, RORB6_21370, RORB6_10420, RORB6_14200, RORB6_14020, RORB6_14110, RORB6_22030, RORB6_09320, RORB6_02895, RORB6_19385, RORB6_19440, RORB6_12800, RORB6_03805, RORB6_14215, RORB6_14740, RORB6_14205